Glutathione metabolism in Pseudomonas aeruginosa 152504
Subsystem of AGORA2 Pseudomonas aeruginosa 152504, a genome-scale metabolic model of Pseudomonas aeruginosa 152504, version 2.01. It holds 8 reactions and 12 genes.
Reactions are grouped by the subsystem they have in other AGORA2 strains.

reaction | equation | compartment | EC | gene rule | PMID
5GLUP5T1: (5-Glutamyl)-peptide:amino-acid 5-glutamyltransferase | L-3-Cyanoalanine + L-glutamate + H+ ⇌ gamma-Glutamyl-beta-cyanoalanine + H2O | cytoplasm | 2.3.2.2 | PA15_RS10345 or PA15_RS15595 or PA15_RS18900 | -
5GLUP5T2: (5-Glutamyl)-peptide:amino-acid 5-glutamyltransferase | L-3-Cyanoalanine + L-glutamate + 2 H+ → gamma-Glutamyl-3-aminopropiononitrile + CO2 + H2O | cytoplasm | 2.3.2.2 | PA15_RS18900 or PA15_RS15595 or PA15_RS10345 | -
AMPTASECG: Alanyl Aminopeptidase (Cys-Gly) | L-cysteinylglycine + H2O → L-cysteine + Glycine | cytoplasm | 3.4.11.1, 3.4.11.2, 3.4.11.23, 3.4.13.-, 3.4.13.18 | PA15_RS01520 or PA15_RS05145 or PA15_RS06750 or PA15_RS07655 or PA15_RS03865 | -
GLUCYS: Gamma-Glutamylcysteine Synthetase | ATP + L-cysteine + L-glutamate → ADP + gamma-L-Glutamyl-L-cysteine + H+ + phosphate | cytoplasm | 6.3.2.2 | PA15_RS25650 | -
GTHS: Glutathione Synthetase | ATP + gamma-L-Glutamyl-L-cysteine + Glycine → ADP + Reduced glutathione + H+ + phosphate | cytoplasm | 6.3.2.3 | PA15_RS15355 | -
GTHP: Glutathione Peroxidase | 2 Reduced glutathione + Hydrogen peroxide → Oxidized glutathione + 2 H2O | cytoplasm | 1.11.1.9 | PA15_RS10575 | -
GTHRD: glutathione disulfide reductase | 2 Reduced glutathione + NADP+ ⇌ Oxidized glutathione + H+ + NADPH | cytoplasm | 1.8.1.7 | PA15_RS28780 | -
GGTA: Gamma-glutamyltransferase | L-cysteinylglycine + L-glutamate → Reduced glutathione + H2O | cytoplasm | 2.3.2.2 | PA15_RS15595 or PA15_RS10345 or PA15_RS18900 | -